Tyrosine metabolism - Psychrobacillus sp. L3
KEGG pathway psyl00350
Organism: Psychrobacillus sp. L3 (Prokaryotes > Bacteria > Bacilli > Psychrobacillus)
Genes are placed on KEGG's reference pathway by orthology. The organism may not use every step.
Only part of this genome's gene assignments is listed here.
Class: Metabolism > Amino acid metabolism

Reactions:
- L-Tyrosine <=> 3-(4-Hydroxyphenyl)pyruvate. L-Tyrosine + 2-Oxoglutarate <=> 3-(4-Hydroxyphenyl)pyruvate + L-Glutamate (R00734, EC 2.6.1.9). Catalysed by histidinol-phosphate aminotransferase: hisC (ACEPXD_07400).
